One subsystem of Path2Models BMID000000141506, a genome-scale metabolic model of Prochlorococcus marinus (strain NATL1A): 28 reactions and 18 genes.
The model assigns no subsystems; reactions are grouped by the KEGG pathway of their KEGG reaction, so a group may be only a fragment of its pathway. Arrows are two-way because the pipeline did not curate directions.

1. ATP:L-aspartate 4-phosphotransferase, EC 2.7.2.4
   ATP + L-aspartate(1-) <=> 4-phosphonato-L-aspartic acid(2-) + ADP  (intracellular)
   Genes: NATL1_21161

2. L-Aspartate-4-semialdehyde:NADP+ oxidoreductase (phosphorylating), EC 1.2.1.11
   H(+) + 4-phosphonato-L-aspartic acid(2-) + NADPH <=> L-aspartate 4-semialdehyde + NADP(+) + phosphate  (intracellular)
   Genes: NATL1_21221

3. L-Homoserine:NAD+ oxidoreductase, EC 1.1.1.3
   H(+) + NADH(2-) + L-aspartate 4-semialdehyde <=> L-homoserine zwitterion + NAD(+)  (intracellular)
   Genes: NATL1_15361

4. L-homoserine:NADP+ oxidoreductase, EC 1.1.1.3
   H(+) + L-aspartate 4-semialdehyde + NADPH <=> L-homoserine zwitterion + NADP(+)  (intracellular)
   Genes: NATL1_15361

5. Succinyl-CoA:L-homoserine O-succinyltransferase, EC 2.3.1.46
   CoA + O-succinyl-L-homoserinate(1-) <=> L-homoserine zwitterion + succinyl-CoA(5-)  (intracellular)
   Genes: NATL1_07081

6. S-methyl-5'-thioadenosine:phosphate S-methyl-5-thio-alpha-D-ribosyl-transferase, EC 2.4.2.28
   adenine + S-methyl-5-thio-alpha-D-ribose 1-phosphate(2-) <=> 5'-S-methyl-5'-thioadenosine + phosphate  (intracellular)
   Genes: NATL1_03801

7. S-adenosylmethioninamine:putrescine 3-aminopropyltransferase, EC 2.5.1.16
   H(+) + spermidine(3+) + 5'-S-methyl-5'-thioadenosine <=> putrescine + S-adenosylmethioninaminium  (intracellular)
   Genes: NATL1_21581

8. S-adenosyl-L-methionine carboxy-lyase [(5-deoxy-5-adenosyl)(3-aminopropyl)methylsulfonium-forming], EC 4.1.1.50
   H(+) + S-adenosyl-L-methionine <=> CO(2) + S-adenosylmethioninaminium  (intracellular)
   Genes: NATL1_20181

9. S-adenosylmethioninamine:spermidine 3-aminopropyltransferase, EC 2.5.1.16, 2.5.1.22
   H(+) + 5'-S-methyl-5'-thioadenosine + spermine(4+) <=> spermidine(3+) + S-adenosylmethioninaminium  (intracellular)
   Genes: NATL1_21581

10. S-Adenosyl-L-homocysteine hydrolase, EC 3.3.1.1
   S-adenosyl-L-homocysteine + H2O <=> homocysteine zwitterion + adenosine  (intracellular)
   Genes: NATL1_20771

11. 5-Methyltetrahydrofolate:L-homocysteine S-methyltransferase, EC 2.1.1.13, 2.1.1.14
   L-methionine zwitterion + (6S)-5,6,7,8-tetrahydrofolate <=> homocysteine zwitterion + 5-methyltetrahydrofolate(2-)  (intracellular)
   Genes: NATL1_10061

12. O4-succinyl-L-homoserine:hydrogen sulfide S-(3-amino-3-carboxypropyl)transferase, EC 2.5.1.-, 2.5.1.48, 4.2.99.9
   O-succinyl-L-homoserinate(1-) + hydrogen sulfide <=> homocysteine zwitterion + succinate(2-)  (intracellular)
   Genes: NATL1_04591 or NATL1_04601

13. O-acetyl-L-homoserine acetate-lyase (L-homocysteine forming), EC 2.5.1.49
   H(+) + thioredoxin + trioxidosulfanidosulfate(1-) + O-acetyl-L-homoserine zwitterion <=> homocysteine zwitterion + thioredoxin disulfide + acetate + HSO(3)(-)  (intracellular)
   Genes: NATL1_04591 or NATL1_04601 or NATL1_07071

14. O3-acetyl-L-serine:hydrogen-sulfide 2-amino-2-carboxyethyltransferase, EC 2.5.1.47, 2.5.1.49, 2.5.1.65, 4.2.99.8
   acetate + L-cysteine zwitterion <=> O-acetyl-L-serine zwitterion + hydrogen sulfide  (intracellular)
   Genes: NATL1_01951 or NATL1_04581

15. acetyl-CoA:L-serine O-acetyltransferase, EC 2.3.1.30
   CoA + O-acetyl-L-serine zwitterion <=> acetyl-CoA(4-) + L-serine  (intracellular)
   Genes: NATL1_20921

16. O-acetyl-L-homoserine:hydrogen sulfide S-(3-amino-3-carboxypropyl)transferase, EC 2.5.1.49, 4.2.99.10, 4.2.99.8
   O-acetyl-L-homoserine zwitterion + hydrogen sulfide <=> homocysteine zwitterion + acetate  (intracellular)
   Genes: NATL1_07071 or NATL1_04591 or NATL1_04601

17. O-Acetyl-L-homoserine succinate-lyase (adding cysteine), EC 2.5.1.48, 2.5.1.49, 4.2.99.9
   H(+) + acetate + L-cystathionine dizwitterion <=> L-cysteine zwitterion + O-acetyl-L-homoserine zwitterion  (intracellular)
   Genes: NATL1_04591 or NATL1_04601

18. L-cysteine:2-oxoglutarate aminotransferase, EC 2.6.1.1
   2-oxoglutarate + L-cysteine zwitterion <=> 3-mercaptopyruvate + glutamate(1-)  (intracellular)
   Genes: NATL1_07311

19. L-Cysteine:2-oxoglutarate aminotransferase, EC 2.6.1.1, 2.6.1.3
   2-oxoglutarate + L-cysteine zwitterion <=> 3-mercaptopyruvate + L-glutamate  (intracellular)
   Genes: NATL1_07311

20. L-cysteate:2-oxoglutarate aminotransferase, EC 2.6.1.1
   2-oxoglutarate + L-cysteate(1-) <=> 3-sulfonatopyruvate(2-) + L-glutamate  (intracellular)
   Genes: NATL1_07311

21. 3-sulfino-L-alanine:2-oxoglutarate aminotransferase, EC 2.6.1.-, 2.6.1.1
   2-oxoglutarate + 3-sulfino-L-alanine <=> 3-sulfinyl-pyruvate + L-glutamate  (intracellular)
   Genes: NATL1_07311

22. O-Succinyl-L-homoserine succinate-lyase (adding cysteine), EC 2.5.1.48, 4.2.99.9
   H(+) + succinate(2-) + L-cystathionine dizwitterion <=> L-cysteine zwitterion + O-succinyl-L-homoserinate(1-)  (intracellular)
   Genes: NATL1_04591 or NATL1_04601

23. O-Succinyl-L-homoserine succinate-lyase (deaminating; 2-oxobutanoate-forming), EC 2.5.1.48, 4.2.99.9
   H(+) + H2O + O-succinyl-L-homoserinate(1-) <=> 2 H(+) + NH4(+) + 2-oxobutanoate + succinate(2-)  (intracellular)
   Genes: NATL1_04591 or NATL1_04601

24. S-Adenosyl-L-methionine:L-homocysteine S-methyltransferase, EC 2.1.1.-, 2.1.1.10
   H(+) + S-adenosyl-L-homocysteine + L-methionine zwitterion <=> homocysteine zwitterion + S-adenosyl-L-methionine  (intracellular)
   Genes: NATL1_10061

25. ATP:L-methionine S-adenosyltransferase, EC 2.5.1.6
   H2O + ATP + L-methionine zwitterion <=> diphosphate(3-) + S-adenosyl-L-methionine + phosphate  (intracellular)
   Genes: NATL1_04001

26. S-Adenosyl-L-methionine:DNA (cytosine-5-)-methyltransferase, EC 2.1.1.37
   H(+) + a DNA 5-methylcytosine + S-adenosyl-L-homocysteine <=> DNA-Cytosines + S-adenosyl-L-methionine  (intracellular)
   Genes: NATL1_00371

27. Trimethylaminoacetate:L-homosysteine S-methyltransferase, EC 2.1.1.5
   homocysteine zwitterion + betaine <=> N,N-dimethylglycine zwitterion + L-methionine zwitterion  (intracellular)
   Genes: NATL1_10061

28. 5-Methyltetrahydropteroyltri-L-glutamate:L-homocysteine S-methyltransferase, EC 2.1.1.14
   homocysteine zwitterion + 5-methyltetrahydropteroyltri-L-glutamate(4-) <=> tetrahydropteroyltri-L-glutamate(4-) + L-methionine zwitterion  (intracellular)
   Genes: NATL1_10061

Genes: NATL1_21161, NATL1_21221, NATL1_15361, NATL1_03801, NATL1_21581, NATL1_20181, NATL1_10061, NATL1_04001, NATL1_20771, NATL1_00371, NATL1_04591, NATL1_04601, NATL1_01951, NATL1_04581, NATL1_20921, NATL1_07311, NATL1_07081, NATL1_07071

Subsystem: Cysteine and methionine metabolism